One subsystem of Path2Models BMID000000141071, a genome-scale metabolic model of Corynebacterium efficiens (strain DSM 44549 / YS-314 / AJ 12310 / JCM 11189 / NBRC 100395): 10 reactions and 16 genes.
The model assigns no subsystems; reactions are grouped by the KEGG pathway of their KEGG reaction, so a group may be only a fragment of its pathway. Arrows are two-way because the pipeline did not curate directions.

reaction | equation | compartment | EC | gene rule | PMID
glycine oxidase | 2-iminoacetate <=> glycine | intracellular | 1.4.3.19 | CE1934 | -
L-cysteine:[ThiI] sulfurtransferase | L-cysteine zwitterion + [Enzyme]-cysteine <=> L-alanine zwitterion + [Enzyme]-S-sulfanylcysteine | intracellular | 2.8.1.7 | CE1114 or CE1330 or CE1683 | -
ATP:4-methyl-5-(2-hydroxyethyl)-thiazole 2-phosphotransferase | H(+) + ADP + 4-methyl-5-(2-phosphonatooxyethyl)thiazole(2-) <=> ATP + 5-(2-hydroxyethyl)-4-methylthiazole | intracellular | 2.7.1.50 | CE1592 or MetaCyc_GJW8_1619_MONOMER | -
ATP:4-amino-2-methyl-5-phosphomethylpyrimidine phosphotransferase | 2-Methyl-4-amino-5-hydroxymethylpyrimidine diphosphate + ADP <=> ATP + 4-amino-2-methyl-5-phosphonatomethylpyrimidine(2-) | intracellular | 2.7.4.7 | CE1591 or MetaCyc_GJW8_1618_MONOMER or MetaCyc_GJW8_2974_MONOMER | -
ATP:4-amino-5-hydroxymethyl-2-methylpyrimidine 5-phosphotransferase | H(+) + ADP + 4-amino-2-methyl-5-phosphonatomethylpyrimidine(2-) <=> ATP + 4-amino-5-hydroxymethyl-2-methylpyrimidine | intracellular | 2.7.1.49 | CE1591 | -
R03472 | 4-amino-5-hydroxymethyl-2-methylpyrimidine <=> 5-amino-1-(5-phosphonato-D-ribosyl)imidazol-3-ium | intracellular | - | CE1407 | -
2-methyl-4-amino-5-hydroxymethylpyrimidine-diphosphate:4-methyl-5-(2-phosphoethyl)-thiazole 2-methyl-4-aminopyridine-5-methenyltransferase | H(+) + 2-Methyl-4-amino-5-hydroxymethylpyrimidine diphosphate + 4-methyl-5-(2-phosphonatooxyethyl)thiazole(2-) <=> diphosphate(3-) + thiamine(1+) monophosphate(2-) | intracellular | 2.5.1.3 | CE1591 or CE1933 or MetaCyc_GJW8_1969_MONOMER | -
ATP:thiamin-phosphate phosphotransferase | ATP + thiamine(1+) monophosphate(2-) <=> ADP + Thiamine diphosphate | intracellular | 2.7.4.16 | CE1435 or MetaCyc_GJW8_1460_MONOMER | -
Thiamin diphosphate phosphohydrolase | H2O + Thiamine diphosphate <=> H(+) + thiamine(1+) monophosphate(2-) + phosphate | intracellular | 3.6.1.15 | CE1435 | -
1-Deoxy-D-xylulose-5-phosphate pyruvate-lyase (carboxylating) | H(+) + pyruvate + D-glyceraldehyde 3-phosphate <=> CO(2) + 1-deoxy-D-xylulose 5-phosphate(2-) | intracellular | 2.2.1.7 | CE1796 or MetaCyc_GJW8_1832_MONOMER | -

Subsystem: Thiamine metabolism